D-Glutamine and D-glutamate metabolism in Fusobacterium periodonticum ATCC 33693
Subsystem of 546275.3 (emmamglass/ProbioticsAndWomensHealth), a genome-scale metabolic model of Fusobacterium periodonticum ATCC 33693. It holds 4 reactions and 6 genes.
The model file names no subsystems; reactions are grouped by the subsystem or pathway that their identifiers have in BiGG, VMH, KEGG or MetaCyc, so a group may be only a fragment of its pathway.
The model names genes by KEGG entries, such as fhw:RN87_05225. These are probably homologs, not this organism's own genes.

- L-Glutamate ⇌ D-Glutamate in the cytosol. Glutamate Racemase (EC 5.1.1.3), encoded by fhw:RN87_05225 or fpd:CTM68_01595.
- UDP-N-acetylmuramoyl-L-alanine + ATP + D-Glutamate → UDP-N-acetylmuramoyl-L-alanyl-D-glutamate + ADP + Phosphate + H+ in the cytosol. UDP-N-acetylmuramoyl-L-alanine:D-glutamate ligase(ADP-forming) (EC 6.3.2.9), encoded by fpei:C4N17_11810.
- D-Glutamine + H2O → NH3 + D-Glutamate in the cytosol. D-Glutamine amidohydrolase (EC 3.5.1.2, 3.5.1.35, 3.5.1.38), encoded by fpd:CTM68_02675 or fpei:C4N17_07255.
- UDP-MurNAc + ATP + L-Alanine → ADP + Phosphate + H+ + UDP-N-acetylmuramoyl-L-alanine in the cytosol. UDP-N-acetylmuramate:L-alanine ligase (ADP-forming) (EC 6.3.2.8), encoded by fpei:C4N17_11820.

Genes: fhw:RN87_05225, fpd:CTM68_01595, fpei:C4N17_11810, fpd:CTM68_02675, fpei:C4N17_07255, fpei:C4N17_11820